Toluene degradation in Burkholderia cenocepacia (strain MC0-3)
Subsystem of Path2Models BMID000000141051, a genome-scale metabolic model of Burkholderia cenocepacia (strain MC0-3). It holds 17 reactions and 47 genes.
The model assigns no subsystems; reactions are grouped by the KEGG pathway of their KEGG reaction, so a group may be only a fragment of its pathway. Arrows are two-way because the pipeline did not curate directions.

- H(+) + 3-methyl-cis,cis-muconate <-> 4-carboxylatomethyl-4-methylbut-2-en-1,4-olide(1-) in the intracellular. 4-Methylmuconolactone lyase (decyclizing) (EC 5.5.1.1, 5.5.1.7), encoded by Bcenmc03_3753.
- 2 H(+) + 3-methyl-cis,cis-muconate <-> dioxygen + 4-methylcatechol in the intracellular. 4-Methylcatechol:oxygen 1,2-oxidoreductase(decyclizing) (EC 1.13.11.1), encoded by Bcenmc03_3754 or Bcenmc03_6130.
- H(+) + NADH(2-) + dioxygen + toluene <-> toluene-cis-1,2-dihydrodiol + NAD(+) in the intracellular. toluene,NADH:oxygen oxidoreductase (1,2-hydroxylating) (EC 1.14.12.11), encoded by Bcenmc03_2709 or Bcenmc03_2710 or Bcenmc03_3745 or Bcenmc03_3746 or Bcenmc03_5589 or Bcenmc03_5601 or Bcenmc03_6887.
- H2O + 3-hydroxybenzaldehyde + NAD(+) <-> H(+) + H(+) + NADH(2-) + 3-hydroxybenzoate in the intracellular. 3-hydroxybenzaldehyde:NAD+ oxidoreductase (EC 1.2.1.28, 1.2.1.64), encoded by Bcenmc03_2606 or Bcenmc03_6120.
- H2O + 3-hydroxybenzaldehyde + NADP(+) <-> 2 H(+) + NADPH + 3-hydroxybenzoate in the intracellular. 3-hydroxybenzaldehyde:NADP+ oxidoreductase (EC 1.2.1.7), encoded by Bcenmc03_2606 or Bcenmc03_6120.
- H2O + benzaldehyde + NAD(+) <-> 2 H(+) + NADH(2-) + benzoate in the intracellular. Benzaldehyde:NAD+ oxidoreductase (EC 1.17.1.4, 1.2.1.21, 1.2.1.24, 1.2.1.28, 1.2.1.29, 1.2.1.3, 1.2.1.36, 1.2.1.39, 1.2.1.5, 1.2.1.64, 1.5.1.12), encoded by Bcenmc03_2606 or Bcenmc03_6120.
- H2O + benzaldehyde + NADP(+) <-> 2 H(+) + benzoate + NADPH in the intracellular. benzaldehyde:NADP+ oxidoreductase (EC 1.2.1.28, 1.2.1.5, 1.2.1.7), encoded by Bcenmc03_2606 or Bcenmc03_6120.
- H(+) + NADH(2-) + benzaldehyde <-> benzyl alcohol + NAD(+) in the intracellular. Aromatic alcohol:NAD+ oxidoreductase (EC 1.1.1.1, 1.1.1.245, 1.1.1.90), encoded by Bcenmc03_6119.
- H2O + 4-hydroxybenzaldehyde + NAD(+) <-> 2 H(+) + NADH(2-) + 4-hydroxybenzoate in the intracellular. 4-hydroxybenzaldehyde:NAD+ oxidoreductase (EC 1.17.1.4, 1.2.1.28, 1.2.1.64, 1.2.1.67), encoded by Bcenmc03_2606 or Bcenmc03_6120.
- H2O + NADP(+) + 4-hydroxybenzaldehyde <-> 2 H(+) + 4-hydroxybenzoate + NADPH in the intracellular. 4-Hydroxybenzaldehyde:NADP+ oxidoreductase (EC 1.2.1.-, 1.2.1.64, 1.2.1.7), encoded by Bcenmc03_2606 or Bcenmc03_6120.
- H2O + 3-phenylphenol + NADP(+) <-> H(+) + dioxygen + NADPH + toluene in the intracellular. Toluene,NADPH:oxogen oxidoreductase (3-hydroxylating) (EC 1.14.13.-), encoded by Bcenmc03_0772.
- H2O + 3-Chloro-2-methyldienelactone <-> H(+) + 3-chloro-2-methyl-maleylacetate in the intracellular. dienelactone hydrolase (EC 3.1.1.45), encoded by Bcenmc03_0258 or Bcenmc03_3653 or Bcenmc03_6359 or Bcenmc03_6683.
- H2O + 2-chloro-5-methyl-dienelactone <-> H(+) + 2-chloro-5-methyl-maleylacetate in the intracellular. dienelactone hydrolase (EC 3.1.1.-, 3.1.1.45), encoded by Bcenmc03_0258 or Bcenmc03_3653 or Bcenmc03_6359 or Bcenmc03_6683.
- H(+) + 3-methyl-cis,cis-muconate <-> 4-carboxylatomethyl-3-methylbut-2-en-1,4-olide(1-) in the intracellular. muconate cycloisomerase (EC 5.5.1.1), encoded by Bcenmc03_3753.
- 4-carboxylatomethyl-3-methylbut-2-en-1,4-olide(1-) <-> 4-methyl-3-oxoadipate-enol-lactone in the intracellular. 3-methyl-5-oxo-2,5-dihydrofuran-2-acetate delta3-delat2-isomerase (EC 5.3.3.-, 5.3.3.4, 5.5.1.-), encoded by MetaCyc_GHD9_3832_MONOMER.
- H2O + 4-methyl-3-oxoadipate-enol-lactone <-> H(+) + 4-methyl-3-oxoadipate in the intracellular. R09226 (EC 3.1.1.-, 3.1.1.24), encoded by MetaCyc_GHD9_4552_MONOMER.
- H2O + (E)-2-benzylidenesuccinyl-CoA(5-) <-> 2-carboxymethyl-3-hydroxyphenylpropionyl-CoA in the intracellular. R05599 (EC 4.2.1.-), encoded by MetaCyc_GHD9_6901_MONOMER or MetaCyc_GHD9_6921_MONOMER or MetaCyc_GHD9_6922_MONOMER or MetaCyc_GHD9_6926_MONOMER or MetaCyc_GHD9_6933_MONOMER or MetaCyc_GHD9_6934_MONOMER or MetaCyc_GHD9_6935_MONOMER or MetaCyc_GHD9_6941_MONOMER or MetaCyc_GHD9_6966_MONOMER or MetaCyc_GHD9_6967_MONOMER or MetaCyc_GHD9_6978_MONOMER or MetaCyc_GHD9_6989_MONOMER or MetaCyc_GHD9_6990_MONOMER or MetaCyc_GHD9_6995_MONOMER or MetaCyc_GHD9_3522_MONOMER or MetaCyc_GHD9_4043_MONOMER or MetaCyc_GHD9_4841_MONOMER or MetaCyc_GHD9_4843_MONOMER or MetaCyc_GHD9_5117_MONOMER or MetaCyc_GHD9_5410_MONOMER or MetaCyc_GHD9_5411_MONOMER or MetaCyc_GHD9_5858_MONOMER or MetaCyc_GHD9_529_MONOMER or MetaCyc_GHD9_532_MONOMER or MetaCyc_GHD9_2318_MONOMER or MetaCyc_GHD9_2818_MONOMER or MetaCyc_GHD9_3000_MONOMER.